One subsystem of C_beijerinckii_13821 (DriesClose/Validation-PaRMMoSaHN), a genome-scale metabolic model of an organism or community that the file does not name: 3 reactions and 6 genes.

1. L-Phenylalanine:2-oxoglutarate aminotransferase, EC 2.6.1.1, 2.6.1.57, 2.6.1.27
   2-Oxoglutarate + L-Phenylalanine ⇌ L-Glutamate + Phenylpyruvate  (cytosol)
   Genes: EGBHEG_00200 or EGBHEG_09735 or EGBHEG_10665

2. (S)-Lactate:NAD+ oxidoreductase, EC 1.1.1.27
   NAD + L-Lactate ⇌ H+ + Pyruvate + NADH  (cytosol)
   Genes: EGBHEG_05185 or EGBHEG_11055 or EGBHEG_18560

3. 3-Mercaptolactate:NAD+ oxidoreductase, EC 1.1.1.27
   NAD + 3-Mercaptolactate ⇌ H+ + NADH + Mercaptopyruvate  (cytosol)
   Genes: EGBHEG_05185 or EGBHEG_11055 or EGBHEG_18560

Genes: EGBHEG_00200, EGBHEG_09735, EGBHEG_10665, EGBHEG_05185, EGBHEG_11055, EGBHEG_18560

Subsystem: L-histidine degradation V